One subsystem of AGORA2 Lactobacillus plantarum subsp plantarum P 8, a genome-scale metabolic model of Lactobacillus plantarum subsp plantarum P 8, version 2.01: 7 reactions and 17 genes.
Reactions are grouped by the subsystem they have in other AGORA2 strains.

1. Citrate Lyase, EC 4.1.3.6
   Citrate -> Acetate + Oxaloacetate  (cytoplasm)
   Genes: LBP_RS04235 or LBP_RS04240 or LBP_RS04230

2. ITP oxaloacetate carboxy lyase adding ITP phosphoenolpyruvate forming, irreversible
   ITP(3-) + Oxaloacetate -> CO2 + IDP(3-) + Phosphoenolpyruvate  (cytoplasm)
   Genes: WP_041142863.1 or LBP_RS06005

3. phosphoenolpyruvate carboxykinase, EC 4.1.1.49
   ATP + Oxaloacetate -> ADP + CO2 + Phosphoenolpyruvate  (cytoplasm)
   Genes: 767468.48.2776_20.peg

4. fumarate reductase, EC 1.3.99.1
   Fumarate + Ubiquinol-8 -> Ubiquinone-8 + Succinate  (cytoplasm)

5. succinate dehydrogenase, EC 1.3.5.2
   FAD + Succinate <-> FADH2 + Fumarate  (cytoplasm)
   Genes: LBP_RS13775 or LBP_RS12430 or LBP_RS14805 or LBP_RS05320 or WP_015641109.1 or LBP_RS00220 or LBP_RS04250 or WP_003646167.1

6. Fumarase, EC 4.2.1.2
   Fumarate + H2O <-> L-malate  (cytoplasm)
   Genes: 767468.48.875_36.peg

7. malic enzyme (NAD), EC 1.1.1.38
   L-malate + NAD+ -> CO2 + NADH + Pyruvate  (cytoplasm)
   Genes: WP_003644115.1 or LBP_RS04270

Subsystem: Citric acid cycle